Transport in an organism or community that the file does not name (part 2 of 2)
Subsystem of pairedModel_3B05_Kbase.sbml_I3M17_Kbase (ashi198/FBA_analysis), a genome-scale metabolic model of an organism or community that the file does not name. It holds 237 reactions.
The model file names no subsystems; reactions are grouped by the subsystem or pathway that their identifiers have in BiGG, VMH, KEGG or MetaCyc, so a group may be only a fragment of its pathway.

- ATP [cytosol_0] + H2O [cytosol_0] + Hg2 plus [cytosol_0] => H plus [cytosol_0] + ADP [cytosol_0] + Phosphate [cytosol_0] + Hg2 plus [extracellular space]. Mercury Hg plus 2 ABC transporter periplasm, no gene assigned. PROTEIN_ASSOCIATION:3B05.fsa_assembly.RAST.CDS.1568
- ATP [cytosol_0] + H2O [cytosol_0] + L Arginine [extracellular space] => H plus [cytosol_0] + ADP [cytosol_0] + Phosphate [cytosol_0] + L Arginine [cytosol_0]. ATP phosphohydrolase polar amino acid importing, no gene assigned. PROTEIN_ASSOCIATION:3B05.fsa_assembly.RAST.CDS.1384
- ATP [cytosol_0] + H2O [cytosol_0] + Maltohexaose [extracellular space] => H plus [cytosol_0] + ADP [cytosol_0] + Phosphate [cytosol_0] + Maltohexaose [cytosol_0]. maltohexaose transport via ABC system periplasm, no gene assigned. PROTEIN_ASSOCIATION:3B05.fsa_assembly.RAST.CDS.245
- ATP [cytosol_0] + H2O [cytosol_0] + L Isoleucine [extracellular space] => H plus [cytosol_0] + ADP [cytosol_0] + Phosphate [cytosol_0] + L Isoleucine [cytosol_0]. nonpolar amino acid transporting ATPase, no gene assigned. PROTEIN_ASSOCIATION:(3B05.fsa_assembly.RAST.CDS.869 or 3B05.fsa_assembly.RAST.CDS.866 or 3B05.fsa_assembly.RAST.CDS.868 or (3B05.fsa_assembly.RAST.CDS.1815 or 3B05.fsa_assembly.RAST.CDS.867) or 3B05.fsa_assembly.RAST.CDS.870)
- ATP [cytosol_0] + H2O [cytosol_0] + Vitamin B12 [extracellular space] => H plus [cytosol_0] + ADP [cytosol_0] + Phosphate [cytosol_0] + Vitamin B12 [cytosol_0]. Vitamin ABC transport, no gene assigned. PROTEIN_ASSOCIATION:3B05.fsa_assembly.RAST.CDS.3024
- ATP [cytosol_0] + H2O [cytosol_0] + L Glutamine [extracellular space] => H plus [cytosol_0] + ADP [cytosol_0] + Phosphate [cytosol_0] + L Glutamine [cytosol_0]. ATP phosphohydrolase polar amino acid importing, no gene assigned. PROTEIN_ASSOCIATION:3B05.fsa_assembly.RAST.CDS.2747
- ATP [cytosol_0] + H2O [cytosol_0] + L Valine [extracellular space] => H plus [cytosol_0] + ADP [cytosol_0] + Phosphate [cytosol_0] + L Valine [cytosol_0]. nonpolar amino acid transporting ATPase, no gene assigned. PROTEIN_ASSOCIATION:(3B05.fsa_assembly.RAST.CDS.869 or 3B05.fsa_assembly.RAST.CDS.866 or 3B05.fsa_assembly.RAST.CDS.868 or (3B05.fsa_assembly.RAST.CDS.867 or 3B05.fsa_assembly.RAST.CDS.1815) or 3B05.fsa_assembly.RAST.CDS.870)
- Methanol [extracellular space] <=> Methanol [cytosol_0]. Methanol diffusion, no gene assigned. PROTEIN_ASSOCIATION:Unknown
- ATP [cytosol_0] + H2O [cytosol_0] + Thiamin [extracellular space] => H plus [cytosol_0] + ADP [cytosol_0] + Phosphate [cytosol_0] + Thiamin [cytosol_0]. thiamine transport via ABC system, no gene assigned. PROTEIN_ASSOCIATION:(3B05.fsa_assembly.RAST.CDS.1076 and 3B05.fsa_assembly.RAST.CDS.1078 and 3B05.fsa_assembly.RAST.CDS.1077)
- ATP [cytosol_0] + H2O [cytosol_0] + tungstate [extracellular space] => H plus [cytosol_0] + ADP [cytosol_0] + Phosphate [cytosol_0] + tungstate [cytosol_0]. tungstate transport via ABC system periplasm, no gene assigned. PROTEIN_ASSOCIATION:(3B05.fsa_assembly.RAST.CDS.3383 or 3B05.fsa_assembly.RAST.CDS.3382)
- ATP [cytosol_0] + H2O [cytosol_0] + Glycerol [extracellular space] => H plus [cytosol_0] + ADP [cytosol_0] + Phosphate [cytosol_0] + Glycerol [cytosol_0]. TRANS RXNAVI 26732cebrachyexpGLYCEROL, no gene assigned. PROTEIN_ASSOCIATION:(3B05.fsa_assembly.RAST.CDS.2574 or 3B05.fsa_assembly.RAST.CDS.2577 or 3B05.fsa_assembly.RAST.CDS.2576 or 3B05.fsa_assembly.RAST.CDS.2571 or 3B05.fsa_assembly.RAST.CDS.2575)
- ATP [cytosol_0] + H2O [cytosol_0] + Calomide [extracellular space] => H plus [cytosol_0] + ADP [cytosol_0] + Phosphate [cytosol_0] + Calomide [cytosol_0]. Adenosylcobalamin transport via ABC system periplasm, no gene assigned. PROTEIN_ASSOCIATION:3B05.fsa_assembly.RAST.CDS.3024
- ATP [cytosol_0] + H2O [cytosol_0] + Ala [extracellular space] => H plus [cytosol_0] + ADP [cytosol_0] + Phosphate [cytosol_0] + Ala [cytosol_0]. D alanyl D alanine DalaDala transport via ABC system periplasm, no gene assigned. PROTEIN_ASSOCIATION:(3B05.fsa_assembly.RAST.CDS.3006 or 3B05.fsa_assembly.RAST.CDS.3008 or 3B05.fsa_assembly.RAST.CDS.3010)
- Niacin [extracellular space] <=> Niacin [cytosol_0]. Nicotinate transport Plasma membrane, no gene assigned. PROTEIN_ASSOCIATION:Unknown
- Pyridoxal [extracellular space] <=> Pyridoxal [cytosol_0]. Pyridoxal transport, no gene assigned. PROTEIN_ASSOCIATION:Unknown
- 1 2 Diacyl sn glycerol dioctadecanoyl [extracellular space] => 1 2 Diacyl sn glycerol dioctadecanoyl [cytosol_0]. 1 2 diacylglycerol transport via flipping periplasm to cytoplasm n C18 0, no gene assigned. PROTEIN_ASSOCIATION:Unknown
- H2O [extracellular space] <=> H2O [cytosol_0]. TRANS RXNBWI 115401cemaizeexpOH, no gene assigned. PROTEIN_ASSOCIATION:I3M17.fsa_assembly.RAST.CDS.113
- Glycerol [cytosol_0] <=> Glycerol [extracellular space]. RXN0 1683cemaizeexpGLYCEROL, no gene assigned. PROTEIN_ASSOCIATION:I3M17.fsa_assembly.RAST.CDS.4713
- ATP [cytosol_0] + H2O [cytosol_0] + Phosphate [extracellular space] => H plus [cytosol_0] + ADP [cytosol_0] + 2 Phosphate [cytosol_0]. phosphate transporting ATPase, no gene assigned. PROTEIN_ASSOCIATION:(I3M17.fsa_assembly.RAST.CDS.4719 or I3M17.fsa_assembly.RAST.CDS.2894 or I3M17.fsa_assembly.RAST.CDS.187 or I3M17.fsa_assembly.RAST.CDS.195 or I3M17.fsa_assembly.RAST.CDS.2197)
- H plus [extracellular space] + Nitrite [extracellular space] <=> H plus [cytosol_0] + Nitrite [cytosol_0]. nitrite transport in via proton symport reversible, no gene assigned. PROTEIN_ASSOCIATION:I3M17.fsa_assembly.RAST.CDS.3907
- 2 H plus [cytosol_0] + H2 [cytosol_0] + Ubiquinone 8 [cytosol_0] => 2 H plus [extracellular space] + Ubiquinol 8 [cytosol_0]. hydrogenase ubiquinone 8 2 protons periplasm, no gene assigned. PROTEIN_ASSOCIATION:I3M17.fsa_assembly.RAST.CDS.3728
- H plus [extracellular space] + Fumarate [extracellular space] => H plus [cytosol_0] + Fumarate [cytosol_0]. Transport of dicarboxylates extracellular, no gene assigned. PROTEIN_ASSOCIATION:((I3M17.fsa_assembly.RAST.CDS.5062 or I3M17.fsa_assembly.RAST.CDS.3642) or I3M17.fsa_assembly.RAST.CDS.3400)
- 4 H plus [extracellular space] + ADP [cytosol_0] + Phosphate [cytosol_0] <=> 3 H plus [cytosol_0] + ATP [cytosol_0] + H2O [cytosol_0]. F1 ATPase, no gene assigned. PROTEIN_ASSOCIATION:((I3M17.fsa_assembly.RAST.CDS.2272 and I3M17.fsa_assembly.RAST.CDS.2270 and I3M17.fsa_assembly.RAST.CDS.2271 and I3M17.fsa_assembly.RAST.CDS.2278 and I3M17.fsa_assembly.RAST.CDS.3479 and I3M17.fsa_assembly.RAST.CDS.3480) or I3M17.fsa_assembly.RAST.CDS.2273 or I3M17.fsa_assembly.RAST.CDS.2274 or I3M17.fsa_assembly.RAST.CDS.2275)
- H plus [extracellular space] + L Lactate [extracellular space] <=> H plus [cytosol_0] + L Lactate [cytosol_0]. L lactate reversible transport via proton symport, no gene assigned. PROTEIN_ASSOCIATION:I3M17.fsa_assembly.RAST.CDS.430
- H plus [cytosol_0] + Na plus [extracellular space] <=> H plus [extracellular space] + Na plus [cytosol_0]. TRANS RXNBWI 115525cemaizeexpNA plus, no gene assigned. PROTEIN_ASSOCIATION:(I3M17.fsa_assembly.RAST.CDS.1202 or (I3M17.fsa_assembly.RAST.CDS.1202 and I3M17.fsa_assembly.RAST.CDS.773) or (I3M17.fsa_assembly.RAST.CDS.90 or I3M17.fsa_assembly.RAST.CDS.2207))
- 2 H plus [extracellular space] + NADH [cytosol_0] + NADP [cytosol_0] => 2 H plus [cytosol_0] + NAD [cytosol_0] + NADPH [cytosol_0]. NADP transhydrogenase periplasm, no gene assigned. PROTEIN_ASSOCIATION:(I3M17.fsa_assembly.RAST.CDS.3764 or I3M17.fsa_assembly.RAST.CDS.3766 or I3M17.fsa_assembly.RAST.CDS.3765)
- 2 H plus [cytosol_0] + Menaquinol 8 [cytosol_0] + Nitrate [cytosol_0] => 2 H plus [extracellular space] + Nitrite [cytosol_0] + H2O [cytosol_0] + Menaquinone 8 [cytosol_0]. Nitrate reductase Menaquinol 8 periplasm, no gene assigned. PROTEIN_ASSOCIATION:(I3M17.fsa_assembly.RAST.CDS.3902 or I3M17.fsa_assembly.RAST.CDS.3906)
- H plus [extracellular space] + Nitrate [extracellular space] => H plus [cytosol_0] + Nitrate [cytosol_0]. nitrate transport in via proton symport, no gene assigned. PROTEIN_ASSOCIATION:I3M17.fsa_assembly.RAST.CDS.3907
- 2 H plus [cytosol_0] + Ubiquinol 8 [cytosol_0] + Nitrate [cytosol_0] => 2 H plus [extracellular space] + Nitrite [cytosol_0] + H2O [cytosol_0] + Ubiquinone 8 [cytosol_0]. Nitrate reductase Ubiquinol 8 periplasm, no gene assigned. PROTEIN_ASSOCIATION:I3M17.fsa_assembly.RAST.CDS.3906
- 3 H plus [extracellular space] + Nitrate [cytosol_0] + Cytochrome C red [cytosol_0] => Nitrite [cytosol_0] + H2O [cytosol_0] + Cytochrome C ox [cytosol_0]. Nitrate reductase cytochrome c type 2 protons translocated, no gene assigned. PROTEIN_ASSOCIATION:(I3M17.fsa_assembly.RAST.CDS.3901 or I3M17.fsa_assembly.RAST.CDS.3906 or I3M17.fsa_assembly.RAST.CDS.3902)
- H plus [extracellular space] + Adenosine [extracellular space] <=> H plus [cytosol_0] + Adenosine [cytosol_0]. TRANS RXN 203ce, no gene assigned. PROTEIN_ASSOCIATION:I3M17.fsa_assembly.RAST.CDS.962
- H plus [extracellular space] + Succinate [extracellular space] <=> H plus [cytosol_0] + Succinate [cytosol_0]. Transport of succinate extracellular, no gene assigned. PROTEIN_ASSOCIATION:((I3M17.fsa_assembly.RAST.CDS.5062 or I3M17.fsa_assembly.RAST.CDS.3642) or I3M17.fsa_assembly.RAST.CDS.3400)
- H plus [extracellular space] + Deoxyuridine [extracellular space] <=> H plus [cytosol_0] + Deoxyuridine [cytosol_0]. TRANS RXN 108Fcp, no gene assigned. PROTEIN_ASSOCIATION:I3M17.fsa_assembly.RAST.CDS.962
- H plus [extracellular space] + Inosine [extracellular space] <=> H plus [cytosol_0] + Inosine [cytosol_0]. TRANS RXNBWI 115572cemaizeexpINOSINE, no gene assigned. PROTEIN_ASSOCIATION:I3M17.fsa_assembly.RAST.CDS.962
- H plus [extracellular space] + Cytidine [extracellular space] <=> H plus [cytosol_0] + Cytidine [cytosol_0]. Transport of cytidine extracellular, no gene assigned. PROTEIN_ASSOCIATION:I3M17.fsa_assembly.RAST.CDS.962
- H plus [extracellular space] + Ca2 plus [cytosol_0] <=> H plus [cytosol_0] + Ca2 plus [extracellular space]. calcium transport inout via proton antiporter, no gene assigned. PROTEIN_ASSOCIATION:(I3M17.fsa_assembly.RAST.CDS.90 or I3M17.fsa_assembly.RAST.CDS.2207)
- H plus [extracellular space] + Thymidine [extracellular space] <=> H plus [cytosol_0] + Thymidine [cytosol_0]. Transport of thymidine extracellular, no gene assigned. PROTEIN_ASSOCIATION:I3M17.fsa_assembly.RAST.CDS.962
- H plus [extracellular space] + GLCN [extracellular space] <=> H plus [cytosol_0] + GLCN [cytosol_0]. D gluconate transport via proton symport reversible, no gene assigned. PROTEIN_ASSOCIATION:(I3M17.fsa_assembly.RAST.CDS.4612 or I3M17.fsa_assembly.RAST.CDS.4460)
- H plus [extracellular space] + K plus [extracellular space] <=> H plus [cytosol_0] + K plus [cytosol_0]. TRANS RXN 3ce, no gene assigned. PROTEIN_ASSOCIATION:(I3M17.fsa_assembly.RAST.CDS.3704 or I3M17.fsa_assembly.RAST.CDS.3705)
- 2.5 H plus [cytosol_0] + Ubiquinol 8 [cytosol_0] + 0.5 O2 [cytosol_0] => 2.5 H plus [extracellular space] + H2O [cytosol_0] + Ubiquinone 8 [cytosol_0]. cytochrome oxidase bo3 ubiquinol 8 25 protons, no gene assigned. PROTEIN_ASSOCIATION:((I3M17.fsa_assembly.RAST.CDS.3729 and I3M17.fsa_assembly.RAST.CDS.3728) or I3M17.fsa_assembly.RAST.CDS.2028)
- H plus [extracellular space] + Deoxyadenosine [extracellular space] <=> H plus [cytosol_0] + Deoxyadenosine [cytosol_0]. Transport of deoxyadenosine extracellular, no gene assigned. PROTEIN_ASSOCIATION:I3M17.fsa_assembly.RAST.CDS.962
- H plus [extracellular space] + Uridine [extracellular space] <=> H plus [cytosol_0] + Uridine [cytosol_0]. Uridine permease, no gene assigned. PROTEIN_ASSOCIATION:I3M17.fsa_assembly.RAST.CDS.962
- H plus [extracellular space] + Deoxycytidine [extracellular space] <=> H plus [cytosol_0] + Deoxycytidine [cytosol_0]. Transport of deoxycytidine extracellular, no gene assigned. PROTEIN_ASSOCIATION:I3M17.fsa_assembly.RAST.CDS.962
- H plus [extracellular space] + Xylose [extracellular space] <=> H plus [cytosol_0] + Xylose [cytosol_0]. D xylose transport in via proton symport, no gene assigned. PROTEIN_ASSOCIATION:(I3M17.fsa_assembly.RAST.CDS.2020 or I3M17.fsa_assembly.RAST.CDS.1129)
- H plus [extracellular space] + L Aspartate [extracellular space] <=> H plus [cytosol_0] + L Aspartate [cytosol_0]. TRANS RXNBWI 115637cemaizeexpL ASPARTATE, no gene assigned. PROTEIN_ASSOCIATION:I3M17.fsa_assembly.RAST.CDS.4139
- H plus [extracellular space] + Deoxyguanosine [extracellular space] <=> H plus [cytosol_0] + Deoxyguanosine [cytosol_0]. deoxyguanosine transport in via proton symport periplasm, no gene assigned. PROTEIN_ASSOCIATION:I3M17.fsa_assembly.RAST.CDS.962
- H plus [extracellular space] + Glucuronate [extracellular space] <=> H plus [cytosol_0] + Glucuronate [cytosol_0]. D glucuronate transport via proton symport reversible, no gene assigned. PROTEIN_ASSOCIATION:I3M17.fsa_assembly.RAST.CDS.4362
- H plus [extracellular space] + Deoxyinosine [extracellular space] <=> H plus [cytosol_0] + Deoxyinosine [cytosol_0]. TRANS RXN 108Ecp, no gene assigned. PROTEIN_ASSOCIATION:I3M17.fsa_assembly.RAST.CDS.962
- H plus [extracellular space] + D Galacturonate [extracellular space] <=> H plus [cytosol_0] + D Galacturonate [cytosol_0]. D galacturonate transport via proton symport reversible, no gene assigned. PROTEIN_ASSOCIATION:I3M17.fsa_assembly.RAST.CDS.4362
- H plus [extracellular space] + K plus [extracellular space] + Zn2 plus [cytosol_0] <=> H plus [cytosol_0] + K plus [cytosol_0] + Zn2 plus [extracellular space]. ZN2t4, no gene assigned. PROTEIN_ASSOCIATION:I3M17.fsa_assembly.RAST.CDS.2877
- H plus [extracellular space] + Cd2 plus [cytosol_0] + K plus [extracellular space] <=> H plus [cytosol_0] + Cd2 plus [extracellular space] + K plus [cytosol_0]. cadminum transport out via antiport, no gene assigned. PROTEIN_ASSOCIATION:I3M17.fsa_assembly.RAST.CDS.2877
- H plus [extracellular space] + D Malate [extracellular space] <=> H plus [cytosol_0] + D Malate [cytosol_0]. D malate transport in via proton symport, no gene assigned. PROTEIN_ASSOCIATION:I3M17.fsa_assembly.RAST.CDS.3400
- 2 H plus [cytosol_0] + 0.5 O2 [cytosol_0] + Menaquinol 8 [cytosol_0] => 2 H plus [extracellular space] + H2O [cytosol_0] + Menaquinone 8 [cytosol_0]. cytochrome oxidase bd menaquinol 8 2 protons periplasm, no gene assigned. PROTEIN_ASSOCIATION:(I3M17.fsa_assembly.RAST.CDS.3728 or I3M17.fsa_assembly.RAST.CDS.3729 or I3M17.fsa_assembly.RAST.CDS.2028)
- H plus [extracellular space] + L Glutamate [extracellular space] <=> H plus [cytosol_0] + L Glutamate [cytosol_0]. TRANS RXNBWI 115637cemaizeexpGLT, no gene assigned. PROTEIN_ASSOCIATION:I3M17.fsa_assembly.RAST.CDS.4139
- L Glutamate [extracellular space] + Na plus [extracellular space] <=> L Glutamate [cytosol_0] + Na plus [cytosol_0]. Na plus glutamate symport, no gene assigned. PROTEIN_ASSOCIATION:(I3M17.fsa_assembly.RAST.CDS.4139 or I3M17.fsa_assembly.RAST.CDS.3149)
- H plus [extracellular space] + L Fucose [extracellular space] <=> H plus [cytosol_0] + L Fucose [cytosol_0]. L fucose transport via proton symport, no gene assigned. PROTEIN_ASSOCIATION:I3M17.fsa_assembly.RAST.CDS.2848
- H plus [extracellular space] + Sulfate [extracellular space] <=> H plus [cytosol_0] + Sulfate [cytosol_0]. sulfate transport in via proton symport, no gene assigned. PROTEIN_ASSOCIATION:(I3M17.fsa_assembly.RAST.CDS.704 or I3M17.fsa_assembly.RAST.CDS.835)
- H plus [extracellular space] + Choline [extracellular space] <=> H plus [cytosol_0] + Choline [cytosol_0]. TRANS RXN 99cp, no gene assigned. PROTEIN_ASSOCIATION:I3M17.fsa_assembly.RAST.CDS.4514
- H plus [extracellular space] + L Tyrosine [extracellular space] <=> H plus [cytosol_0] + L Tyrosine [cytosol_0]. TRANS RXNBWI 115637cemaizeexpTYR, no gene assigned. PROTEIN_ASSOCIATION:Unknown
- H plus [extracellular space] + Thiamin [extracellular space] <=> H plus [cytosol_0] + Thiamin [cytosol_0]. Thiamine transporter, no gene assigned. PROTEIN_ASSOCIATION:Unknown
- H plus [extracellular space] + L Tryptophan [extracellular space] <=> H plus [cytosol_0] + L Tryptophan [cytosol_0]. TRANS RXNBWI 115637cemaizeexpTRP, no gene assigned. PROTEIN_ASSOCIATION:Unknown
- H plus [extracellular space] + L Asparagine [extracellular space] <=> H plus [cytosol_0] + L Asparagine [cytosol_0]. TRANS RXNBWI 115637cemaizeexpASN, no gene assigned. PROTEIN_ASSOCIATION:Unknown
- H plus [extracellular space] + L Leucine [extracellular space] <=> H plus [cytosol_0] + L Leucine [cytosol_0]. TRANS RXNBWI 115637cemaizeexpLEU, no gene assigned. PROTEIN_ASSOCIATION:Unknown
- H plus [extracellular space] + L Phenylalanine [extracellular space] <=> H plus [cytosol_0] + L Phenylalanine [cytosol_0]. TRANS RXNBWI 115637cemaizeexpPHE, no gene assigned. PROTEIN_ASSOCIATION:Unknown
- H plus [extracellular space] + L Histidine [extracellular space] <=> H plus [cytosol_0] + L Histidine [cytosol_0]. TRANS RXNBWI 115637cemaizeexpHIS, no gene assigned. PROTEIN_ASSOCIATION:Unknown
- H plus [extracellular space] + PAN [extracellular space] <=> H plus [cytosol_0] + PAN [cytosol_0]. Pantothenate reversible transport via proton symport, no gene assigned. PROTEIN_ASSOCIATION:Unknown
- H plus [extracellular space] + L Serine [extracellular space] <=> H plus [cytosol_0] + L Serine [cytosol_0]. TRANS RXNBWI 115637cemaizeexpSER, no gene assigned. PROTEIN_ASSOCIATION:Unknown
- H plus [extracellular space] + L Threonine [extracellular space] <=> H plus [cytosol_0] + L Threonine [cytosol_0]. TRANS RXNBWI 115637cemaizeexpTHR, no gene assigned. PROTEIN_ASSOCIATION:Unknown
- H plus [extracellular space] + L Proline [extracellular space] <=> H plus [cytosol_0] + L Proline [cytosol_0]. TRANS RXNBWI 115637cemaizeexpPRO, no gene assigned. PROTEIN_ASSOCIATION:Unknown
- H plus [extracellular space] + L Cysteine [extracellular space] <=> H plus [cytosol_0] + L Cysteine [cytosol_0]. TRANS RXNBWI 115637cemaizeexpCYS, no gene assigned. PROTEIN_ASSOCIATION:Unknown
- H plus [extracellular space] + Putrescine [extracellular space] <=> H plus [cytosol_0] + Putrescine [cytosol_0]. Transport of putrescine extracellular, no gene assigned. PROTEIN_ASSOCIATION:Unknown
- H plus [extracellular space] + L Arginine [extracellular space] <=> H plus [cytosol_0] + L Arginine [cytosol_0]. TRANS RXNBWI 115637cemaizeexpARG, no gene assigned. PROTEIN_ASSOCIATION:Unknown
- Ornithine [cytosol_0] + L Arginine [extracellular space] <=> L Arginine [cytosol_0] + Ornithine [extracellular space]. arginineornithine antiporter periplasm, no gene assigned. PROTEIN_ASSOCIATION:I3M17.fsa_assembly.RAST.CDS.3223
- H plus [extracellular space] + L Glutamine [extracellular space] <=> H plus [cytosol_0] + L Glutamine [cytosol_0]. TRANS RXNBWI 115637cemaizeexpGLN, no gene assigned. PROTEIN_ASSOCIATION:Unknown
- H plus [extracellular space] + L Valine [extracellular space] <=> H plus [cytosol_0] + L Valine [cytosol_0]. TRANS RXNBWI 115637cemaizeexpVAL, no gene assigned. PROTEIN_ASSOCIATION:Unknown
- H plus [extracellular space] + L Methionine [extracellular space] <=> H plus [cytosol_0] + L Methionine [cytosol_0]. TRANS RXNBWI 115637cemaizeexpMET, no gene assigned. PROTEIN_ASSOCIATION:Unknown
- H plus [extracellular space] + L Alanine [extracellular space] <=> H plus [cytosol_0] + L Alanine [cytosol_0]. TRANS RXNBWI 115637cemaizeexpL ALPHA ALANINE, no gene assigned. PROTEIN_ASSOCIATION:Unknown
- H plus [extracellular space] + Riboflavin [extracellular space] <=> H plus [cytosol_0] + Riboflavin [cytosol_0]. riboflavin transport in via proton symport, no gene assigned. PROTEIN_ASSOCIATION:Unknown
- H plus [extracellular space] + Glycine [extracellular space] <=> H plus [cytosol_0] + Glycine [cytosol_0]. TRANS RXNBWI 115637cemaizeexpGLY, no gene assigned. PROTEIN_ASSOCIATION:Unknown
- H plus [extracellular space] + BIOT [extracellular space] <=> H plus [cytosol_0] + BIOT [cytosol_0]. Biotin uptake, no gene assigned. PROTEIN_ASSOCIATION:Unknown
- H plus [extracellular space] + L Isoleucine [extracellular space] <=> H plus [cytosol_0] + L Isoleucine [cytosol_0]. TRANS RXNBWI 115637cemaizeexpILE, no gene assigned. PROTEIN_ASSOCIATION:Unknown
- H plus [extracellular space] + L Lysine [cytosol_0] <=> H plus [cytosol_0] + L Lysine [extracellular space]. L lysine transport out via proton antiport reversible, no gene assigned. PROTEIN_ASSOCIATION:Unknown
- H plus [extracellular space] + Folate [extracellular space] <=> H plus [cytosol_0] + Folate [cytosol_0]. folate transport via proton simport, no gene assigned. PROTEIN_ASSOCIATION:Unknown
- H plus [extracellular space] + S Adenosyl L methionine [extracellular space] <=> H plus [cytosol_0] + S Adenosyl L methionine [cytosol_0]. S adenosylmethionine permease SAM3, no gene assigned. PROTEIN_ASSOCIATION:Unknown
- H plus [extracellular space] + Spermidine [cytosol_0] <=> H plus [cytosol_0] + Spermidine [extracellular space]. spermidine transport in via proton antiport, no gene assigned. PROTEIN_ASSOCIATION:Unknown
- H plus [cytosol_0] + Co2 plus [extracellular space] => H plus [extracellular space] + Co2 plus [cytosol_0]. cobalt Co plus 2 transport out via proton antiport periplasm, no gene assigned. PROTEIN_ASSOCIATION:Unknown
- H plus [extracellular space] + Myristic acid [extracellular space] => H plus [cytosol_0] + Myristic acid [cytosol_0]. Tetradecanoate transport via proton symport, no gene assigned. PROTEIN_ASSOCIATION:Unknown
- H plus [extracellular space] + Mn2 plus [extracellular space] => H plus [cytosol_0] + Mn2 plus [cytosol_0]. manganese transport in via proton symport, no gene assigned. PROTEIN_ASSOCIATION:Unknown
- K plus [cytosol_0] => K plus [extracellular space]. TRANS RXN 187ce, no gene assigned. PROTEIN_ASSOCIATION:(I3M17.fsa_assembly.RAST.CDS.2647 or I3M17.fsa_assembly.RAST.CDS.4342 or I3M17.fsa_assembly.RAST.CDS.4861 or I3M17.fsa_assembly.RAST.CDS.4723 or I3M17.fsa_assembly.RAST.CDS.3299 or I3M17.fsa_assembly.RAST.CDS.4233 or I3M17.fsa_assembly.RAST.CDS.2096)
- 3 Na plus [extracellular space] + Phosphate [extracellular space] => Phosphate [cytosol_0] + 3 Na plus [cytosol_0]. phosphate transport inout via three Na plus symporter, no gene assigned. PROTEIN_ASSOCIATION:I3M17.fsa_assembly.RAST.CDS.2590
- O2 [extracellular space] => O2 [cytosol_0]. TRANS RXNAVI 26568ce, no gene assigned. PROTEIN_ASSOCIATION:Unknown
- CO2 [extracellular space] <=> CO2 [cytosol_0]. CO2 transporter via diffusion, no gene assigned. PROTEIN_ASSOCIATION:Unknown
- Phosphoenolpyruvate [cytosol_0] + D Glucose [extracellular space] => Pyruvate [cytosol_0] + D glucose 6 phosphate [cytosol_0]. D glucose transport via PEP Pyr PTS, no gene assigned. PROTEIN_ASSOCIATION:Unknown
- ATP [cytosol_0] + H2O [cytosol_0] + Pb [cytosol_0] => H plus [cytosol_0] + ADP [cytosol_0] + Phosphate [cytosol_0] + Pb [extracellular space]. Lead Pb plus 2 ABC transporter, no gene assigned. PROTEIN_ASSOCIATION:(I3M17.fsa_assembly.RAST.CDS.2538 or I3M17.fsa_assembly.RAST.CDS.4559 or I3M17.fsa_assembly.RAST.CDS.2697)
- ATP [cytosol_0] + H2O [cytosol_0] + Cd2 plus [cytosol_0] => H plus [cytosol_0] + ADP [cytosol_0] + Phosphate [cytosol_0] + Cd2 plus [extracellular space]. Cadmium translocating P type ATPase, no gene assigned. PROTEIN_ASSOCIATION:(I3M17.fsa_assembly.RAST.CDS.2538 or I3M17.fsa_assembly.RAST.CDS.4559 or I3M17.fsa_assembly.RAST.CDS.2697)
- ATP [cytosol_0] + H2O [cytosol_0] + Cbl [extracellular space] => H plus [cytosol_0] + ADP [cytosol_0] + Phosphate [cytosol_0] + Cbl [cytosol_0]. ABC 5 RXNcp, no gene assigned. PROTEIN_ASSOCIATION:(I3M17.fsa_assembly.RAST.CDS.1680 or I3M17.fsa_assembly.RAST.CDS.1678 or I3M17.fsa_assembly.RAST.CDS.1679 or I3M17.fsa_assembly.RAST.CDS.1677)
- H2O [cytosol_0] + D Glucose [cytosol_0] + Ubiquinone 8 [extracellular space] => H plus [cytosol_0] + GLCN [cytosol_0] + Ubiquinol 8 [extracellular space]. Glucose dehydrogenase ubiquinone 8 as acceptor periplasm, no gene assigned. PROTEIN_ASSOCIATION:(I3M17.fsa_assembly.RAST.CDS.3846 or I3M17.fsa_assembly.RAST.CDS.4105 or I3M17.fsa_assembly.RAST.CDS.281 or I3M17.fsa_assembly.RAST.CDS.3037)
- NH3 [extracellular space] <=> NH3 [cytosol_0]. TRANS RXN 173ce, no gene assigned. PROTEIN_ASSOCIATION:(I3M17.fsa_assembly.RAST.CDS.2886 or I3M17.fsa_assembly.RAST.CDS.4375)
- Nicotinamide ribonucleotide [extracellular space] <=> Nicotinamide ribonucleotide [cytosol_0]. NMN permease periplasm, no gene assigned. PROTEIN_ASSOCIATION:I3M17.fsa_assembly.RAST.CDS.2433
- ATP [cytosol_0] + H2O [cytosol_0] + Heme [extracellular space] => H plus [cytosol_0] + ADP [cytosol_0] + Phosphate [cytosol_0] + Heme [cytosol_0]. Heme transport via ABC system, no gene assigned. PROTEIN_ASSOCIATION:(I3M17.fsa_assembly.RAST.CDS.4697 or I3M17.fsa_assembly.RAST.CDS.4683)
- ATP [cytosol_0] + H2O [cytosol_0] + Mg [extracellular space] => H plus [cytosol_0] + ADP [cytosol_0] + Phosphate [cytosol_0] + Mg [cytosol_0]. Mg2 plus importing ATPase, no gene assigned. PROTEIN_ASSOCIATION:Unknown
- Fe2 plus [cytosol_0] <=> Fe2 plus [extracellular space]. iron II transport via diffusion extracellular to periplasm, no gene assigned. PROTEIN_ASSOCIATION:I3M17.fsa_assembly.RAST.CDS.1730
- ATP [cytosol_0] + H2O [cytosol_0] + fe3 [extracellular space] => H plus [cytosol_0] + ADP [cytosol_0] + Phosphate [cytosol_0] + fe3 [cytosol_0]. ATP phosphohydrolase ferric ion transporting, no gene assigned. PROTEIN_ASSOCIATION:Unknown
- Cl [cytosol_0] <=> Cl [extracellular space]. chloride Cl 1 transport via diffusion extracellular to periplasm, no gene assigned. PROTEIN_ASSOCIATION:(I3M17.fsa_assembly.RAST.CDS.3755 or I3M17.fsa_assembly.RAST.CDS.3755)
- ATP [cytosol_0] + H2O [cytosol_0] + Hg2 plus [cytosol_0] => H plus [cytosol_0] + ADP [cytosol_0] + Phosphate [cytosol_0] + Hg2 plus [extracellular space]. Mercury Hg plus 2 ABC transporter periplasm, no gene assigned. PROTEIN_ASSOCIATION:(I3M17.fsa_assembly.RAST.CDS.2538 or I3M17.fsa_assembly.RAST.CDS.4559 or I3M17.fsa_assembly.RAST.CDS.2697)
- ATP [cytosol_0] + H2O [cytosol_0] + Vitamin B12 [extracellular space] => H plus [cytosol_0] + ADP [cytosol_0] + Phosphate [cytosol_0] + Vitamin B12 [cytosol_0]. Vitamin ABC transport, no gene assigned. PROTEIN_ASSOCIATION:(I3M17.fsa_assembly.RAST.CDS.1678 or I3M17.fsa_assembly.RAST.CDS.1679 or I3M17.fsa_assembly.RAST.CDS.1677)
- Methanol [extracellular space] <=> Methanol [cytosol_0]. Methanol diffusion, no gene assigned. PROTEIN_ASSOCIATION:Unknown
- ATP [cytosol_0] + H2O [cytosol_0] + Calomide [extracellular space] => H plus [cytosol_0] + ADP [cytosol_0] + Phosphate [cytosol_0] + Calomide [cytosol_0]. Adenosylcobalamin transport via ABC system periplasm, no gene assigned. PROTEIN_ASSOCIATION:(I3M17.fsa_assembly.RAST.CDS.1678 or I3M17.fsa_assembly.RAST.CDS.1679 or I3M17.fsa_assembly.RAST.CDS.1677)
- Pyridoxal [extracellular space] <=> Pyridoxal [cytosol_0]. Pyridoxal transport, no gene assigned. PROTEIN_ASSOCIATION:Unknown
- Niacin [extracellular space] <=> Niacin [cytosol_0]. Nicotinate transport Plasma membrane, no gene assigned. PROTEIN_ASSOCIATION:Unknown
- octadecenoate [extracellular space] => octadecenoate [cytosol_0]. Octadecenoate n C18 1 transport via facilitated irreversible diffusion extracellular to periplasm, no gene assigned. PROTEIN_ASSOCIATION:Unknown
- ddca [extracellular space] => ddca [cytosol_0]. Fatty acid dodecanoate transport via facilitated irreversible diffusion extracellular to periplasm, no gene assigned. PROTEIN_ASSOCIATION:Unknown
- 1 2 Diacyl sn glycerol dioctadecanoyl [extracellular space] => 1 2 Diacyl sn glycerol dioctadecanoyl [cytosol_0]. 1 2 diacylglycerol transport via flipping periplasm to cytoplasm n C18 0, no gene assigned. PROTEIN_ASSOCIATION:Unknown
- ATP [cytosol_0] + H2O [cytosol_0] + Cu2 plus [cytosol_0] => H plus [cytosol_0] + ADP [cytosol_0] + Phosphate [cytosol_0] + Cu2 plus [extracellular space]. Copper transporting ATPase, no gene assigned. PROTEIN_ASSOCIATION:(3B05.fsa_assembly.RAST.CDS.1568 or 3B05.fsa_assembly.RAST.CDS.2338)
- ATP [cytosol_0] + H2O [cytosol_0] + Cu2 plus [extracellular space] => H plus [cytosol_0] + ADP [cytosol_0] + Phosphate [cytosol_0] + Cu2 plus [cytosol_0]. Copper transport via ABC system, no gene assigned. PROTEIN_ASSOCIATION:(3B05.fsa_assembly.RAST.CDS.2338 or 3B05.fsa_assembly.RAST.CDS.1568)
- ATP [cytosol_0] + H2O [cytosol_0] + Mg [extracellular space] => H plus [cytosol_0] + ADP [cytosol_0] + Phosphate [cytosol_0] + Mg [cytosol_0]. Mg2 plus importing ATPase, no gene assigned. PROTEIN_ASSOCIATION:Unknown
- Mg [cytosol_0] <=> Mg [extracellular space]. TRANS RXN 141ce, no gene assigned. PROTEIN_ASSOCIATION:3B05.fsa_assembly.RAST.CDS.823
- ATP [cytosol_0] + H2O [cytosol_0] + Cu2 plus [cytosol_0] => H plus [cytosol_0] + ADP [cytosol_0] + Phosphate [cytosol_0] + Cu2 plus [extracellular space]. Copper transporting ATPase, no gene assigned. PROTEIN_ASSOCIATION:(I3M17.fsa_assembly.RAST.CDS.2538 or I3M17.fsa_assembly.RAST.CDS.4559 or I3M17.fsa_assembly.RAST.CDS.1090 or I3M17.fsa_assembly.RAST.CDS.2697)
- ATP [cytosol_0] + H2O [cytosol_0] + Cu2 plus [extracellular space] => H plus [cytosol_0] + ADP [cytosol_0] + Phosphate [cytosol_0] + Cu2 plus [cytosol_0]. Copper transport via ABC system, no gene assigned. PROTEIN_ASSOCIATION:(I3M17.fsa_assembly.RAST.CDS.4559 or I3M17.fsa_assembly.RAST.CDS.2697 or I3M17.fsa_assembly.RAST.CDS.1090 or I3M17.fsa_assembly.RAST.CDS.2538)